Pantoea_sp_OXWO6B1 (RamanLab/Metabolic-Modelling-of-the-ISS-Microbiome): genome-scale metabolic model of Pantoea sp. OXWO6B1
File Pantoea sp. OXWO6B1.xml in the GitHub repository RamanLab/Metabolic-Modelling-of-the-ISS-Microbiome.

The model has 481 reactions, 507 metabolites and 38 genes. Metabolites by compartment: cytosol 431, extracellular space 76.
The model file names no subsystems; reactions are grouped by the subsystem or pathway that their identifiers have in BiGG, VMH, KEGG or MetaCyc, so a group may be only a fragment of its pathway.

Subsystems (reactions, genes):
- Reactions with no subsystem: 107, 5
- Exchange and demand reactions: 80, 0
- Transport: 34, 7
- Porphyrin and chlorophyll metabolism: 25, 0
- Lipopolysaccharide biosynthesis: 16, 0
- Transport, extracellular: 15, 2
- Glycerophospholipid metabolism: 13, 1
- Transport, Inner Membrane: 10, 1
- Ubiquinone and other terpenoid-quinone biosynthesis: 10, 1
- Lipopolysaccharide Biosynthesis / Recycling: 10, 0
- Pentose phosphate pathway: 7, 2
- Alanine, aspartate and glutamate metabolism: 6, 3
- Glycolysis / Gluconeogenesis: 6, 4
- Fatty acid biosynthesis: 6, 0
- Pyrimidine metabolism: 6, 0
- Terpenoid backbone biosynthesis: 5, 1
- Purine metabolism: 5, 1
- Glycine, serine and threonine metabolism: 5, 2
- Transport, Mitochondrial: 5, 2
- Lysine biosynthesis: 4, 1
- Alternate Carbon Metabolism: 4, 1
- Transport, Outer Membrane Porin: 4, 0
- Streptomycin biosynthesis: 4, 0
- Carotenoid biosynthesis: 3, 1
- Glutathione metabolism: 3, 1
- Inorganic Ion Transport and Metabolism: 3, 0
- Cofactor and Prosthetic Group Biosynthesis: 3, 1
- Amino sugar and nucleotide sugar metabolism: 3, 0
- Nicotinate and nicotinamide metabolism: 3, 0
- D-Glutamine and D-glutamate metabolism: 3, 0
- Peptidoglycan biosynthesis: 3, 0
- Starch and sucrose metabolism: 3, 0
- One carbon pool by folate: 3, 0
- Pyruvate metabolism: 2, 1
- Amino Acid Metabolism: 2, 1
- Vitamin B6 metabolism: 2, 1
- Glyoxylate and dicarboxylate metabolism: 2, 1
- Butanoate metabolism: 2, 1
- Thiamine metabolism: 2, 1
- Pentose and glucuronate interconversions: 2, 1
- Transport, Vacuolar: 2, 0
- Nitrogen metabolism: 2, 0
- Valine, leucine and isoleucine degradation: 2, 0
- Pantothenate and CoA biosynthesis: 2, 0
- Riboflavin metabolism: 2, 0
- Lipid A-core biosynthesis (E. coli K-12): 2, 0
- Transport, Outer Membrane: 2, 0
- Carbon fixation in photosynthetic organisms: 2, 0
- Arginine and proline metabolism: 1, 0
- Transport, Peroxisomal: 1, 0
- Phenylalanine, tyrosine and tryptophan biosynthesis: 1, 1
- Lipoic acid metabolism: 1, 1
- TCA cycle VII (acetate-producers): 1, 1
- Lysine degradation: 1, 0
- Citric Acid Cycle: 1, 1
- heterolactic fermentation: 1, 1
- Citrate cycle (TCA cycle): 1, 1
- Benzoate degradation: 1, 1
- Glycerolipid metabolism: 1, 2
- pentose phosphate pathway (oxidative branch) I: 1, 1
- superpathway of ergosterol biosynthesis I: 1, 0
- Vitamin B12 metabolism: 1, 0
- Vitamins and Cofactor Biosynthesis: 1, 0
- L-leucine degradation I: 1, 0
- Fatty acid oxidation: 1, 0
- Steroid biosynthesis: 1, 0
- superpathway of chorismate metabolism: 1, 0
- Oxidative Phosphorylation: 1, 0
- Fatty Acid Degradation: 1, 0
- hydrogen oxidation III (anaerobic, NADP): 1, 0
- D-Alanine metabolism: 1, 0
- Membrane Lipid Metabolism: 1, 0
- Propanoate metabolism: 1, 0
- Sterol Metabolism: 1, 0
- Fatty acid synthesis: 1, 0
- Alanine and Aspartate Metabolism: 1, 0
- Cell wall biosynthesis: 1, 0
- Fatty Acid Metabolism: 1, 0
- L-isoleucine degradation I: 1, 0
- Coenzymes and prosthetic groups: 1, 0
- (aminomethyl)phosphonate degradation: 1, 0
- Cell Envelope Biosynthesis: 1, 0

Biomass reaction GramNegativeBiomass auto biomass: 0.00309647 FAD + 40.1102 ATP + 0.246697 L-Arginine + 0.0320248 dCTP + 0.00309647 CoA + 0.0792636 L-Histidine + 0.0908319 UTP + RNA transcription + 0.00309647 Menaquinone 8 + 0.00309647 NAD + 0.00309647 Heme + 0.00309647 Mg + 0.010648 Dianteisoheptadecanoylphosphatidylglycerol + 0.154519 L-Phenylalanine + 0.010648 Isoheptadecanoylcardiolipin (B. subtilis) + 0.0320248 dGTP + 0.135407 GTP + 0.352233 L-Valine + 0.010648 Anteisoheptadecanoylcardiolipin (B. subtilis) + 0.010648 phosphatidylethanolamine dioctadecanoyl + 0.00309647 GSH + 0.00309647 Riboflavin + 0.0250106 core oligosaccharide lipid A + 0.010648 Dianteisoheptadecanoylphosphatidylethanolamine + 0.0250106 Bactoprenyl diphosphate + 0.184355 L-Proline + 0.00309647 Mn2+ + 0.00309647 5-Methyltetrahydrofolate + 0.00309647 ACP + 0.219088 L-Glutamate + 35.5403 H2O + 0.179456 L-Serine + 0.0841036 CTP + 0.00309647 Fe2+ + Protein biosynthesis + 0.00309647 Sulfate + 0.00309647 Spermidine + 0.0761465 L-Cysteine + 0.120677 L-Tyrosine + 0.285438 L-Lysine + 0.00309647 Calomide + 0.010648 Diisoheptadecanoylphosphatidylglycerol + 0.00309647 Ubiquinone-8 + 0.50987 Glycine + 0.00309647 10-Formyltetrahydrofolate + 0.219088 L-Glutamine + 0.00309647 Co2+ + 0.200831 L-Aspartate + 0.0472019 L-Tryptophan + 0.00309647 fe3 + 0.0250106 Peptidoglycan polymer (n subunits) + 0.00309647 TPP + 0.211073 L-Threonine + 0.00309647 Putrescine + 0.00309647 Cu2+ + 0.00309647 Siroheme + 0.00309647 Ca2+ + 0.00309647 Zn2+ + 0.00309647 Tetrahydrofolate + DNA replication + 0.00309647 2-Demethylmenaquinone 8 + 0.00309647 Pyridoxal phosphate + 0.375389 L-Leucine + 0.241799 L-Isoleucine + 0.427934 L-Alanine + 0.00309647 K+ + 0.010648 Stearoylcardiolipin (B. subtilis) + 0.200831 L-Asparagine + 0.010648 Diisoheptadecanoylphosphatidylethanolamine + 0.010648 Phosphatidylglycerol dioctadecanoyl + 0.00309647 S-Adenosyl-L-methionine + 0.00309647 Cl- + 0.127801 L-Methionine + 0.00309647 NADP => 40 H+ + Biomass + 39.9969 Phosphate + 0.00309647 Dimethylbenzimidazole + 0.00309647 apo-ACP + 0.484568 PPi + 40 ADP + 0.00309647 Cobinamide + 0.0250106 Peptidoglycan polymer (n-1 subunits)